Pathway: Nucleotide metabolism - Arthrobacter alpinus R3.8
KEGG pathway aaq01232
Organism: Arthrobacter alpinus R3.8 (Prokaryotes > Bacteria > Actinomycetota > Arthrobacter)
Derived from the reference map by orthology, which does not show that the pathway is active here.
Class: Pathway map

[Deoxyribonucleotide biosynthesis, ADP/GDP/CDP/UDP => dATP/dGTP/dCTP/dUTP (module M00053, complete in this genome)]
(1) ADP => dADP. dADP + Thioredoxin disulfide + H2O <=> Thioredoxin + ADP (R02017, EC 1.17.4.1). Catalysed by ribonucleoside-diphosphate reductase alpha chain: AOC05_07815; ribonucleoside-diphosphate reductase beta chain: AOC05_07810.
(2) dADP <=> dATP. ATP + dADP <=> ADP + dATP (R01137, EC 2.7.4.6). Catalysed by nucleoside-diphosphate kinase: AOC05_08000.
(3) New starting compound: GDP => dGDP. dGDP + Thioredoxin disulfide + H2O <=> GDP + Thioredoxin (R02019, EC 1.17.4.1). Catalysed by ribonucleoside-diphosphate reductase alpha chain: AOC05_07815; ribonucleoside-diphosphate reductase beta chain: AOC05_07810.
(4) dGDP <=> dGTP. ATP + dGDP <=> ADP + dGTP (R01857, EC 2.7.4.6). Catalysed by nucleoside-diphosphate kinase: AOC05_08000.
(5) New starting compound: CDP => dCDP. dCDP + Thioredoxin disulfide + H2O <=> Thioredoxin + CDP (R02024, EC 1.17.4.1). Catalysed by ribonucleoside-diphosphate reductase alpha chain: AOC05_07815; ribonucleoside-diphosphate reductase beta chain: AOC05_07810.
(6) dCDP <=> dCTP. ATP + dCDP <=> ADP + dCTP (R02326, EC 2.7.4.6). Catalysed by nucleoside-diphosphate kinase: AOC05_08000.
(7) New starting compound: UDP <=> dUDP. dUDP + Thioredoxin disulfide + H2O <=> Thioredoxin + UDP (R02018, EC 1.17.4.1). Catalysed by ribonucleoside-diphosphate reductase alpha chain: AOC05_07815; ribonucleoside-diphosphate reductase beta chain: AOC05_07810.
(8) dUDP <=> dUTP. ATP + dUDP <=> ADP + dUTP (R02331, EC 2.7.4.6). Catalysed by nucleoside-diphosphate kinase: AOC05_08000.

[Pyrimidine deoxyribonucleotide biosynthesis, UDP => dTTP (module M00938, complete in this genome)]
(1) UDP <=> dUDP. Reaction R02018 (AOC05_07815, AOC05_07810), as in step 7 of module M00053.
(2) dUDP <=> dUTP. Reaction R02331 (AOC05_08000), as in step 8 of module M00053.
(3) dUTP => dUMP. dUTP + H2O <=> dUMP + Diphosphate (R02100, EC 3.6.1.23). Catalysed by dUTP diphosphatase: AOC05_05270.
(4) dUMP => dTMP. dUMP + 5,10-Methylenetetrahydrofolate <=> Dihydrofolate + dTMP (R02101, EC 2.1.1.45). Catalysed by thymidylate synthase: AOC05_13010.
(5) dTMP => dTDP. ATP + dTMP <=> ADP + dTDP (R02094, EC 2.7.4.9). Catalysed by dTMP kinase: AOC05_18470.
(6) dTDP <=> dTTP. ATP + dTDP <=> ADP + dTTP (R02093, EC 2.7.4.6). Catalysed by nucleoside-diphosphate kinase: AOC05_08000.

[Guanine ribonucleotide biosynthesis, IMP => GDP,GTP (module M00050, complete in this genome)]
(1) IMP => Xanthosine 5'-phosphate. IMP + NAD+ + H2O <=> Xanthosine 5'-phosphate + NADH + H+ (R01130, EC 1.1.1.205). Catalysed by IMP dehydrogenase: AOC05_12435, AOC05_12450.
(2) Xanthosine 5'-phosphate => GMP. ATP + Xanthosine 5'-phosphate + Ammonia <=> AMP + Diphosphate + GMP (R01230, EC 6.3.5.2). Catalysed by GMP synthase (glutamine-hydrolysing): guaA (AOC05_12410). Alternatively: ATP + Xanthosine 5'-phosphate + L-Glutamine + H2O <=> AMP + Diphosphate + GMP + L-Glutamate (R01231, EC 6.3.5.2). Catalysed by GMP synthase (glutamine-hydrolysing): guaA.
(3) GMP <=> GDP. ATP + GMP <=> ADP + GDP (R00332, EC 2.7.4.8). Catalysed by guanylate kinase: AOC05_07480.
(4) GDP <=> GTP. ATP + GDP <=> ADP + GTP (R00330, EC 2.7.4.6). Catalysed by nucleoside-diphosphate kinase: AOC05_08000.

[Pyrimidine ribonucleotide biosynthesis, UMP => UDP/UTP,CDP/CTP (module M00052, complete in this genome)]
(1) UMP <=> UDP. ATP + UMP <=> ADP + UDP (R00158, EC 2.7.4.22). Catalysed by uridylate kinase: pyrH (AOC05_03535).
(2) UDP <=> UTP. ATP + UDP <=> ADP + UTP (R00156, EC 2.7.4.6). Catalysed by nucleoside-diphosphate kinase: AOC05_08000.
(3) UTP => CTP. ATP + UTP + Ammonia <=> ADP + Orthophosphate + CTP (R00571, EC 6.3.4.2). Catalysed by CTP synthase: AOC05_04340. Alternatively: ATP + UTP + L-Glutamine + H2O <=> ADP + Orthophosphate + CTP + L-Glutamate (R00573, EC 6.3.4.2). Catalysed by CTP synthase: AOC05_04340.
(4) CTP <=> CDP. ATP + CDP <=> ADP + CTP (R00570, EC 2.7.4.6). Catalysed by nucleoside-diphosphate kinase: AOC05_08000.

[Adenine ribonucleotide biosynthesis, IMP => ADP,ATP (module M00049, complete in this genome)]
(1) IMP => N6-(1,2-Dicarboxyethyl)-AMP. GTP + IMP + L-Aspartate <=> GDP + Orthophosphate + N6-(1,2-Dicarboxyethyl)-AMP (R01135, EC 6.3.4.4). Catalysed by adenylosuccinate synthase: AOC05_16890.
(2) N6-(1,2-Dicarboxyethyl)-AMP => AMP. N6-(1,2-Dicarboxyethyl)-AMP <=> Fumarate + AMP (R01083, EC 4.3.2.2). Catalysed by adenylosuccinate lyase: AOC05_14985.
(3) AMP <=> ADP. ATP + AMP <=> 2 ADP (R00127, EC 2.7.4.3). Catalysed by adenylate kinase: AOC05_12705.
(4) ADP <=> ATP. ATP + NDP <=> ADP + Nucleoside triphosphate (R00331, EC 2.7.4.6). Catalysed by nucleoside-diphosphate kinase: AOC05_08000.

[Adenine ribonucleotide degradation, AMP => Urate (module M00958, partly present)]
(1) AMP => IMP. Reaction R00181. No gene is listed for this step.
(2) IMP => Inosine. IMP + H2O <=> Inosine + Orthophosphate (R01126, EC 3.1.3.5). Catalysed by 5'-nucleotidase: AOC05_16830.
(3) From the substrate of step 1: AMP => Adenosine. AMP + H2O <=> Adenosine + Orthophosphate (R00183, EC 3.1.3.5). Catalysed by 5'-nucleotidase: AOC05_16830.
(4) Adenosine => Inosine. Adenosine + H2O <=> Inosine + Ammonia (R01560, EC 3.5.4.4). Catalysed by purine-nucleoside/S-methyl-5'-thioadenosine phosphorylase / adenosine deaminase: AOC05_04720.
(5) Inosine <=> Hypoxanthine. Inosine + Orthophosphate <=> Hypoxanthine + alpha-D-Ribose 1-phosphate (R01863, EC 2.4.2.1). Catalysed by purine-nucleoside phosphorylase: AOC05_02995; purine-nucleoside/S-methyl-5'-thioadenosine phosphorylase / adenosine deaminase: AOC05_04720.
(6) Hypoxanthine => Xanthine. Reaction R01768 or R01769. No gene is listed for this step.
(7) Xanthine => Urate. Reaction R02103 or R02107. No gene is listed for this step.

[Guanine ribonucleotide degradation, GMP => Urate (module M00959, partly present)]
(1) GMP => Guanosine. GMP + H2O <=> Guanosine + Orthophosphate (R01227, EC 3.1.3.5). Catalysed by 5'-nucleotidase: AOC05_16830.
(2) Guanosine <=> Guanine. Guanosine + Orthophosphate <=> Guanine + alpha-D-Ribose 1-phosphate (R02147, EC 2.4.2.1). Catalysed by purine-nucleoside phosphorylase: AOC05_02995; purine-nucleoside/S-methyl-5'-thioadenosine phosphorylase / adenosine deaminase: AOC05_04720.
(3) Guanine => Xanthine. Reaction R01676. No gene is listed for this step.
(4) Xanthine => Urate. Reaction R02103 or R02107. No gene is listed for this step.

[Further reactions]
Adenine <=> AMP. AMP + Diphosphate <=> Adenine + 5-Phospho-alpha-D-ribose 1-diphosphate (R00190, EC 2.4.2.7). Catalysed by adenine phosphoribosyltransferase: AOC05_04265.
Adenine => Hypoxanthine. Adenine + H2O <=> Hypoxanthine + Ammonia (R01244, EC 3.5.4.2). Catalysed by adenine deaminase: AOC05_15750.
Hypoxanthine => IMP. IMP + Diphosphate <=> Hypoxanthine + 5-Phospho-alpha-D-ribose 1-diphosphate (R01132, EC 2.4.2.8). Catalysed by hypoxanthine phosphoribosyltransferase: AOC05_16265.
GMP => IMP. IMP + Ammonia + NADP+ <=> GMP + NADPH + H+ (R01134, EC 1.7.1.7). Catalysed by GMP reductase: AOC05_10450.
dGTP => Deoxyguanosine. dGTP + H2O <=> Deoxyguanosine + Triphosphate (R01856, EC 3.1.5.1). Catalysed by dGTPase: AOC05_03460.
dGMP => Deoxyguanosine. dGMP + H2O <=> Deoxyguanosine + Orthophosphate (R01968, EC 3.1.3.5). Catalysed by 5'-nucleotidase: AOC05_16830.
Deoxyguanosine <=> Guanine. Deoxyguanosine + Orthophosphate <=> Guanine + 2-Deoxy-D-ribose 1-phosphate (R01969, EC 2.4.2.1). Catalysed by purine-nucleoside phosphorylase: AOC05_02995.
Guanine => GMP. GMP + Diphosphate <=> Guanine + 5-Phospho-alpha-D-ribose 1-diphosphate (R01229, EC 2.4.2.8). Catalysed by hypoxanthine phosphoribosyltransferase: AOC05_16265.
dGMP <=> dGDP. ATP + dGMP <=> ADP + dGDP (R02090, EC 2.7.4.8). Catalysed by guanylate kinase: AOC05_07480.
Uracil => UMP. UMP + Diphosphate <=> Uracil + 5-Phospho-alpha-D-ribose 1-diphosphate (R00966, EC 2.4.2.9). Catalysed by uracil phosphoribosyltransferase: AOC05_18210; pyrimidine operon attenuation protein / uracil phosphoribosyltransferase: AOC05_07520.
UMP => Uridine. UMP + H2O <=> Uridine + Orthophosphate (R00963, EC 3.1.3.5). Catalysed by 5'-nucleotidase: AOC05_16830.
Uridine => Uracil. Uridine + H2O <=> Uracil + D-Ribose (R01080, EC 3.2.2.3). Catalysed by inosine/uridine nucleosidase: rihB (AOC05_16330).
CMP => Cytidine. CMP + H2O <=> Cytidine + Orthophosphate (R00511, EC 3.1.3.5). Catalysed by 5'-nucleotidase: AOC05_16830.
CMP <=> CDP. ATP + CMP <=> ADP + CDP (R00512, EC 2.7.4.25). Catalysed by CMP/dCMP kinase: AOC05_04485.
Cytidine => Uridine. Cytidine + H2O <=> Uridine + Ammonia (R01878, EC 3.5.4.5). Catalysed by cytidine deaminase: AOC05_02335.
dUMP => dUDP. ATP + dUMP <=> ADP + dUDP (R02098, EC 2.7.4.9). Catalysed by dTMP kinase: AOC05_18470.
dUMP => Deoxyuridine. dUMP + H2O <=> Deoxyuridine + Orthophosphate (R02102, EC 3.1.3.5). Catalysed by 5'-nucleotidase: AOC05_16830.
Deoxyuridine => dUMP. ATP + Deoxyuridine <=> ADP + dUMP (R02099, EC 2.7.1.21). Catalysed by thymidine kinase: AOC05_16820.
dCMP => Deoxycytidine. dCMP + H2O <=> Deoxycytidine + Orthophosphate (R01664, EC 3.1.3.5). Catalysed by 5'-nucleotidase: AOC05_16830.
dCMP <=> dCDP. ATP + dCMP <=> ADP + dCDP (R01665, EC 2.7.4.25). Catalysed by CMP/dCMP kinase: AOC05_04485.
Deoxycytidine => Deoxyuridine. Deoxycytidine + H2O <=> Deoxyuridine + Ammonia (R02485, EC 3.5.4.5). Catalysed by cytidine deaminase: AOC05_02335.
dCTP => dUTP. dCTP + H2O <=> dUTP + Ammonia (R02325, EC 3.5.4.13). Catalysed by dCTP deaminase: AOC05_14525.
dTMP => Thymidine. dTMP + H2O <=> Thymidine + Orthophosphate (R01569, EC 3.1.3.5). Catalysed by 5'-nucleotidase: AOC05_16830.
Thymidine => dTMP. ATP + Thymidine <=> ADP + dTMP (R01567, EC 2.7.1.21). Catalysed by thymidine kinase: AOC05_16820.
Thymidine <=> Thymine. Thymidine + Orthophosphate <=> Thymine + 2-Deoxy-D-ribose 1-phosphate (R01570, EC 2.4.2.4). Catalysed by thymidine phosphorylase: AOC05_02340.
dTTP => dTMP. dTTP + H2O <=> dTMP + Diphosphate (R11323, EC 3.6.1.-). Catalysed by nucleoside triphosphate pyrophosphatase: AOC05_03035.
Inosine => Hypoxanthine. Inosine + H2O <=> Hypoxanthine + D-Ribose (R01770, EC 3.2.2.2). Catalysed by inosine/uridine nucleosidase: rihB.
Adenosine <=> Adenine. Adenosine + Orthophosphate <=> Adenine + alpha-D-Ribose 1-phosphate (R01561, EC 2.4.2.1). Catalysed by purine-nucleoside phosphorylase: AOC05_02995; purine-nucleoside/S-methyl-5'-thioadenosine phosphorylase / adenosine deaminase: AOC05_04720.
Xanthine => Xanthosine 5'-phosphate. Xanthosine 5'-phosphate + Diphosphate <=> Xanthine + 5-Phospho-alpha-D-ribose 1-diphosphate (R02142, EC 2.4.2.8). Catalysed by hypoxanthine phosphoribosyltransferase: AOC05_16265.
Xanthosine 5'-phosphate => Xanthosine. Xanthosine 5'-phosphate + H2O <=> Xanthosine + Orthophosphate (R02719, EC 3.1.3.5). Catalysed by 5'-nucleotidase: AOC05_16830.
Xanthosine <=> Xanthine. Xanthosine + Orthophosphate <=> Xanthine + alpha-D-Ribose 1-phosphate (R02297, EC 2.4.2.1). Catalysed by purine-nucleoside phosphorylase: AOC05_02995.
UTP => UMP. UTP + H2O <=> UMP + Diphosphate (R00662, EC 3.6.1.-). Catalysed by nucleoside triphosphate pyrophosphatase: AOC05_03035.
CTP => CMP. CTP + H2O <=> CMP + Diphosphate (R00515, EC 3.6.1.-). Catalysed by nucleoside triphosphate pyrophosphatase: AOC05_03035.
XTP => Xanthosine 5'-phosphate. XTP + H2O <=> Xanthosine 5'-phosphate + Diphosphate (R02720, EC 3.6.1.66). Catalysed by XTP/dITP diphosphohydrolase: AOC05_09990.
dIDP <=> dITP. ATP + dIDP <=> ADP + dITP (R03530, EC 2.7.4.6). Catalysed by nucleoside-diphosphate kinase: AOC05_08000.
dITP => 2'-Deoxyinosine 5'-phosphate. dITP + H2O <=> 2'-Deoxyinosine 5'-phosphate + Diphosphate (R03531, EC 3.6.1.66). Catalysed by XTP/dITP diphosphohydrolase: AOC05_09990.
2'-Deoxyinosine 5'-phosphate => Deoxyinosine. 2'-Deoxyinosine 5'-phosphate + H2O <=> Deoxyinosine + Orthophosphate (R12958, EC 3.1.3.5). Catalysed by 5'-nucleotidase: AOC05_16830.
Deoxyinosine <=> Hypoxanthine. Deoxyinosine + Orthophosphate <=> Hypoxanthine + 2-Deoxy-D-ribose 1-phosphate (R02748, EC 2.4.2.1). Catalysed by purine-nucleoside phosphorylase: AOC05_02995.
IDP <=> ITP. ATP + IDP <=> ADP + ITP (R00722, EC 2.7.4.6). Catalysed by nucleoside-diphosphate kinase: AOC05_08000.
dAMP <=> dADP. ATP + dAMP <=> ADP + dADP (R01547, EC 2.7.4.3). Catalysed by adenylate kinase: AOC05_12705.
dAMP => Deoxyadenosine. dAMP + H2O <=> Deoxyadenosine + Orthophosphate (R02088, EC 3.1.3.5). Catalysed by 5'-nucleotidase: AOC05_16830.
Deoxyadenosine <=> Adenine. Deoxyadenosine + Orthophosphate <=> Adenine + 2-Deoxy-D-ribose 1-phosphate (R02557, EC 2.4.2.1). Catalysed by purine-nucleoside phosphorylase: AOC05_02995.

[Modules complete in this genome]
Adenine ribonucleotide biosynthesis, IMP => ADP,ATP (M00049)
Guanine ribonucleotide biosynthesis, IMP => GDP,GTP (M00050)
Pyrimidine ribonucleotide biosynthesis, UMP => UDP/UTP,CDP/CTP (M00052)
Deoxyribonucleotide biosynthesis, ADP/GDP/CDP/UDP => dATP/dGTP/dCTP/dUTP (M00053)
Pyrimidine deoxyribonucleotide biosynthesis, UDP => dTTP (M00938)
